One subsystem of AGORA2 Selenomonas ruminantium L14, a genome-scale metabolic model of Selenomonas ruminantium L14, version 2.01: 4 reactions and 3 genes.

1. Alanyl Aminopeptidase (Cys-Gly), EC 3.4.11.1, 3.4.11.2, 3.4.11.23, 3.4.13.-, 3.4.13.18
   L-cysteinylglycine + Water => L-cysteine + Glycine  (cytosol)
   Genes: Selenomonas_ruminantium_L14__.RAST.CDS.2008 or Selenomonas_ruminantium_L14__.RAST.CDS.2541 or Selenomonas_ruminantium_L14__.RAST.CDS.801

2. Gamma-Glutamylcysteine Synthetase, EC 6.3.2.2
   ATP + L-cysteine + L-glutamate => ADP + gamma-L-Glutamyl-L-cysteine + proton + hydrogenphosphate  (cytosol)

3. Glutathione Synthetase, EC 6.3.2.3
   ATP + gamma-L-Glutamyl-L-cysteine + Glycine => ADP + Reduced glutathione + proton + hydrogenphosphate  (cytosol)

4. Gamma-glutamyltransferase, EC 2.3.2.2
   L-cysteinylglycine + L-glutamate => Reduced glutathione + Water  (cytosol)

Subsystem: Glutathione metabolism